Metabolic pathways - Shewanella sp. WE21 (part 5 of 8)
KEGG pathway shew01100
Organism: Shewanella sp. WE21 (Prokaryotes > Bacteria > other Gammaproteobacteria > Shewanella)
Derived from the reference map by orthology, which does not show that the pathway is active here.

PreQ1 biosynthesis, GTP => 7-Aminomethyl-7-deazaguanine (module M00988, partly present):
Step 3: 2,5-Diaminopyrimidine nucleoside triphosphate <=> 2,5-Diamino-6-(5'-triphosphoryl-3',4'-trihydroxy-2'-oxopentyl)-amino-4-oxopyrimidine. Reaction R05048 (CKQ84_10230), as in step 3 of module M00126.
Step 4: 2,5-Diamino-6-(5'-triphosphoryl-3',4'-trihydroxy-2'-oxopentyl)-amino-4-oxopyrimidine <=> 7,8-Dihydroneopterin 3'-triphosphate. Reaction R04639 (CKQ84_10230), as in step 4 of module M00126.
Step 5: 7,8-Dihydroneopterin 3'-triphosphate <=> 6-Carboxy-5,6,7,8-tetrahydropterin. Reaction R09959. No gene is listed for this step.
Step 6: 6-Carboxy-5,6,7,8-tetrahydropterin <=> 7-Carboxy-7-carbaguanine. 6-Carboxy-5,6,7,8-tetrahydropterin <=> 7-Carboxy-7-carbaguanine + Ammonia (R10002, EC 4.3.99.3). Catalysed by 7-carboxy-7-deazaguanine synthase: CKQ84_19460.
Step 7: 7-Carboxy-7-carbaguanine <=> 7-Cyano-7-carbaguanine. 2 ATP + Ammonia + 7-Carboxy-7-carbaguanine <=> 2 AMP + 2 Diphosphate + 7-Cyano-7-carbaguanine (R09978, EC 6.3.4.20). Catalysed by 7-cyano-7-deazaguanine synthase: CKQ84_19455.
Step 8: 7-Cyano-7-carbaguanine <=> 7-Aminomethyl-7-carbaguanine. 7-Aminomethyl-7-carbaguanine + 2 NADP+ <=> 7-Cyano-7-carbaguanine + 2 NADPH + 2 H+ (R07605, EC 1.7.1.13). Catalysed by 7-cyano-7-deazaguanine reductase: CKQ84_00615.

De novo pyrimidine biosynthesis, glutamine (+ PRPP) => UMP (module M00051, partly present):
Step 1: L-Glutamine <=> Carbamoyl phosphate. 2 ATP + L-Glutamine + HCO3- + H2O <=> 2 ADP + Orthophosphate + L-Glutamate + Carbamoyl phosphate (R00575, EC 6.3.5.5). Catalysed by carbamoyl-phosphate synthase large subunit: carB (CKQ84_13270); carbamoyl-phosphate synthase small subunit: CKQ84_13265.
Step 2: Carbamoyl phosphate <=> N-Carbamoyl-L-aspartate. Carbamoyl phosphate + L-Aspartate <=> Orthophosphate + N-Carbamoyl-L-aspartate (R01397, EC 2.1.3.2). Catalysed by aspartate carbamoyltransferase catalytic subunit: CKQ84_01765.
Step 3: N-Carbamoyl-L-aspartate <=> (S)-Dihydroorotate. (S)-Dihydroorotate + H2O <=> N-Carbamoyl-L-aspartate (R01993, EC 3.5.2.3). Catalysed by dihydroorotase: CKQ84_13085.
Step 4: (S)-Dihydroorotate <=> Orotate. (S)-Dihydroorotate + Quinone <=> Orotate + Hydroquinone (R01868, EC 1.3.5.2). Catalysed by dihydroorotate dehydrogenase: CKQ84_21050.
Step 5: Orotate + 5-Phospho-alpha-D-ribose 1-diphosphate <=> Orotidine 5'-phosphate. Orotidine 5'-phosphate + Diphosphate <=> Orotate + 5-Phospho-alpha-D-ribose 1-diphosphate (R01870, EC 2.4.2.10). Catalysed by orotate phosphoribosyltransferase: CKQ84_10225.
Step 6: Orotidine 5'-phosphate <=> UMP. Orotidine 5'-phosphate <=> UMP + CO2 (R00965, EC 4.1.1.23). Catalysed by orotidine-5'-phosphate decarboxylase: CKQ84_20285.

Arginine biosynthesis, glutamate => acetylcitrulline => arginine (module M00845, partly present):
Step 1: L-Glutamate <=> N-Acetyl-L-glutamate. Acetyl-CoA + L-Glutamate <=> CoA + N-Acetyl-L-glutamate (R00259, EC 2.3.1.1). Catalysed by amino-acid N-acetyltransferase: CKQ84_10270.
Step 2: N-Acetyl-L-glutamate <=> N-Acetyl-L-glutamate 5-phosphate. ATP + N-Acetyl-L-glutamate <=> ADP + N-Acetyl-L-glutamate 5-phosphate (R02649, EC 2.7.2.8). Catalysed by acetylglutamate kinase: argB (CKQ84_06220).
Step 3: N-Acetyl-L-glutamate 5-phosphate <=> N-Acetyl-L-glutamate 5-semialdehyde. N-Acetyl-L-glutamate 5-semialdehyde + Orthophosphate + NADP+ <=> N-Acetyl-L-glutamate 5-phosphate + NADPH + H+ (R03443, EC 1.2.1.38). Catalysed by N-acetyl-gamma-glutamyl-phosphate reductase: CKQ84_06225.
Step 4: N-Acetyl-L-glutamate 5-semialdehyde <=> N-Acetylornithine. N-Acetylornithine + 2-Oxoglutarate <=> N-Acetyl-L-glutamate 5-semialdehyde + L-Glutamate (R02283, EC 2.6.1.11). Catalysed by acetylornithine/N-succinyldiaminopimelate aminotransferase: CKQ84_04465.
Step 5: N-Acetylornithine + Carbamoyl phosphate <=> N-Acetyl-L-citrulline. Reaction R07245. No gene is listed for this step.
Step 6: N-Acetyl-L-citrulline <=> L-Citrulline. Reaction R09107. No gene is listed for this step.
Step 7: L-Citrulline + L-Aspartate <=> N-(L-Arginino)succinate. Reaction R01954 (CKQ84_06210), as in step 2 of module M00844.
Step 8: N-(L-Arginino)succinate <=> L-Arginine + Fumarate. Reaction R01086 (CKQ84_06205), as in step 3 of module M00844.

Pantothenate biosynthesis, valine/L-aspartate => pantothenate (module M00119, partly present):
Step 1: L-Valine <=> 3-Methyl-2-oxobutanoic acid. Reaction R01214 (CKQ84_09800), as in step 5 of module M00019.
Step 2: 3-Methyl-2-oxobutanoic acid <=> 2-Dehydropantoate. 5,10-Methylenetetrahydrofolate + 3-Methyl-2-oxobutanoic acid + H2O <=> Tetrahydrofolate + 2-Dehydropantoate (R01226, EC 2.1.2.11). Catalysed by 3-methyl-2-oxobutanoate hydroxymethyltransferase: panB (CKQ84_12355), panB (CKQ84_15980).
Step 3: 2-Dehydropantoate <=> (R)-Pantoate. (R)-Pantoate + NADP+ <=> 2-Dehydropantoate + NADPH + H+ (R02472, EC 1.1.1.169). Catalysed by 2-dehydropantoate 2-reductase: CKQ84_03675.
Step 4: New starting compound: L-Aspartate <=> beta-Alanine. L-Aspartate <=> beta-Alanine + CO2 (R00489, EC 4.1.1.11). Catalysed by aspartate 1-decarboxylase: panP (CKQ84_23565).
Step 5: (R)-Pantoate + beta-Alanine <=> Pantothenate. ATP + (R)-Pantoate + beta-Alanine <=> AMP + Diphosphate + Pantothenate (R02473, EC 6.3.2.1). Catalysed by pantoate--beta-alanine ligase: CKQ84_12350.

ADP-LDmanHep biosynthesis, sedoheptulose-7P => ADP-LDmanHep (module M00064, partly present):
Step 1: Sedoheptulose 7-phosphate <=> D-glycero-beta-D-manno-Heptose 7-phosphate (R05645, EC 5.3.1.28). Catalysed by D-sedoheptulose 7-phosphate isomerase: CKQ84_06110.
Step 2: D-glycero-beta-D-manno-Heptose 7-phosphate <=> D-glycero-beta-D-manno-Heptose 1,7-bisphosphate. ATP + D-glycero-beta-D-manno-Heptose 7-phosphate <=> ADP + D-glycero-beta-D-manno-Heptose 1,7-bisphosphate (R05646, EC 2.7.1.167). Catalysed by D-beta-D-heptose 7-phosphate kinase / D-beta-D-heptose 1-phosphate adenosyltransferase: CKQ84_12665.
Step 3: D-glycero-beta-D-manno-Heptose 1,7-bisphosphate <=> D-glycero-beta-D-manno-Heptose 1-phosphate. D-glycero-beta-D-manno-Heptose 1,7-bisphosphate + H2O <=> D-glycero-beta-D-manno-Heptose 1-phosphate + Orthophosphate (R05647, EC 3.1.3.82). Catalysed by D-glycero-D-manno-heptose 1,7-bisphosphate phosphatase: CKQ84_17095.
Step 4: D-glycero-beta-D-manno-Heptose 1-phosphate <=> ADP-D-glycero-beta-D-manno-heptose. ATP + D-glycero-beta-D-manno-Heptose 1-phosphate <=> Diphosphate + ADP-D-glycero-beta-D-manno-heptose (R05644, EC 2.7.7.70). Catalysed by D-beta-D-heptose 7-phosphate kinase / D-beta-D-heptose 1-phosphate adenosyltransferase: CKQ84_12665.
Step 5: ADP-D-glycero-beta-D-manno-heptose <=> ADP-L-glycero-beta-D-manno-heptose. Reaction R05176. No gene is listed for this step.

Fatty acid biosynthesis, initiation (module M00082, partly present):
Step 1: Acetyl-CoA <=> Malonyl-CoA. ATP + Acetyl-CoA + HCO3- <=> ADP + Orthophosphate + Malonyl-CoA (R00742, EC 6.4.1.2). Catalysed by acetyl-CoA carboxylase biotin carboxyl carrier protein: accB (CKQ84_04950).
Step 2: Malonyl-CoA <=> Malonyl-[acyl-carrier protein]. Malonyl-CoA + Acyl-carrier protein <=> CoA + Malonyl-[acyl-carrier protein] (R01626, EC 2.3.1.39). Catalysed by [acyl-carrier-protein] S-malonyltransferase: fabD (CKQ84_22765).
Step 3: From the substrate of step 1: Acetyl-CoA <=> Acetyl-[acyl-carrier protein]. Reaction R01624. No gene is listed for this step.
Step 4: Acetyl-[acyl-carrier protein] + Malonyl-[acyl-carrier protein] <=> Acetoacetyl-[acp]. Reaction R04355 (CKQ84_10025, CKQ84_16575, CKQ84_10010, fabF), as in step 1 of module M00083.
* Alternative to steps 3-4: Acetyl-CoA + Malonyl-[acyl-carrier protein] <=> Acetoacetyl-[acp]. Acetyl-CoA + Malonyl-[acyl-carrier protein] <=> Acetoacetyl-[acp] + CoA + CO2 (R10707, EC 2.3.1.180). Catalysed by 3-oxoacyl-[acyl-carrier-protein] synthase III: CKQ84_17085, CKQ84_22770.

Arginine succinyltransferase pathway, arginine => glutamate (module M00879, partly present):
Step 1: L-Arginine <=> N2-Succinyl-L-arginine. Succinyl-CoA + L-Arginine <=> CoA + N2-Succinyl-L-arginine (R00832, EC 2.3.1.109). Catalysed by arginine N-succinyltransferase: astA (CKQ84_04460).
Step 2: N2-Succinyl-L-arginine <=> N2-Succinyl-L-ornithine. N2-Succinyl-L-arginine + 2 H2O <=> N2-Succinyl-L-ornithine + CO2 + 2 Ammonia (R04189, EC 3.5.3.23). Catalysed by succinylarginine dihydrolase: astB (CKQ84_21340).
Step 3: N2-Succinyl-L-ornithine <=> N-Succinyl-L-glutamate 5-semialdehyde. Reaction R04217. No gene is listed for this step.
Step 4: N-Succinyl-L-glutamate 5-semialdehyde <=> N-Succinyl-L-glutamate. N-Succinyl-L-glutamate 5-semialdehyde + NAD+ + H2O <=> N-Succinyl-L-glutamate + NADH + H+ (R05049, EC 1.2.1.71). Catalysed by succinylglutamic semialdehyde dehydrogenase: astD (CKQ84_04455).
Step 5: N-Succinyl-L-glutamate <=> L-Glutamate. N-Succinyl-L-glutamate + H2O <=> L-Glutamate + Succinate (R00411, EC 3.5.1.96). Catalysed by succinylglutamate desuccinylase: astE (CKQ84_19630).

Adenine ribonucleotide degradation, AMP => Urate (module M00958, partly present):
Step 1: AMP <=> IMP. Reaction R00181. No gene is listed for this step.
Step 2: IMP <=> Inosine. IMP + H2O <=> Inosine + Orthophosphate (R01126, EC 3.1.3.5, 3.1.3.-). Catalysed by 5'-nucleotidase: CKQ84_15055; 5'-nucleotidase: CKQ84_22700; 5'/3'-nucleotidase: CKQ84_14375; 5'-nucleotidase / UDP-sugar diphosphatase: ushA (CKQ84_17405); GMP/IMP 5'-nucleotidase: CKQ84_09035.
Step 3: From the substrate of step 1: AMP <=> Adenosine. AMP + H2O <=> Adenosine + Orthophosphate (R00183, EC 3.1.3.5). Catalysed by 5'-nucleotidase: CKQ84_15055; 5'-nucleotidase: CKQ84_22700; 5'/3'-nucleotidase: CKQ84_14375; 5'-nucleotidase / UDP-sugar diphosphatase: ushA.
Step 4: Adenosine <=> Inosine. Adenosine + H2O <=> Inosine + Ammonia (R01560, EC 3.5.4.4). Catalysed by adenosine deaminase: CKQ84_07485; purine-nucleoside/S-methyl-5'-thioadenosine phosphorylase / adenosine deaminase: CKQ84_02345.
Step 5: Inosine <=> Hypoxanthine. Inosine + Orthophosphate <=> Hypoxanthine + alpha-D-Ribose 1-phosphate (R01863, EC 2.4.2.1). Catalysed by purine-nucleoside phosphorylase: CKQ84_14660; purine-nucleoside phosphorylase: deoD (CKQ84_13755), deoD (CKQ84_22330); purine-nucleoside/S-methyl-5'-thioadenosine phosphorylase / adenosine deaminase: CKQ84_02345; purine/pyrimidine-nucleoside phosphorylase: CKQ84_09640.
Step 6: Hypoxanthine <=> Xanthine. Reaction R01768 or R01769. No gene is listed for this step.
Step 7: Xanthine <=> Urate. Reaction R02103 or R02107. No gene is listed for this step.

GABA (gamma-Aminobutyrate) shunt (module M00027, partly present):
Step 1: L-Glutamate <=> 4-Aminobutanoate. Reaction R00261. No gene is listed for this step.
Step 2: 4-Aminobutanoate <=> Succinate semialdehyde. 4-Aminobutanoate + 2-Oxoglutarate <=> Succinate semialdehyde + L-Glutamate (R01648, EC 2.6.1.19). Catalysed by 4-aminobutyrate aminotransferase / (S)-3-amino-2-methylpropionate transaminase / 5-aminovalerate transaminase: CKQ84_01925.
Step 3: Succinate semialdehyde <=> Succinate. Succinate semialdehyde + NAD+ + H2O <=> Succinate + NADH + H+ (R00713, EC 1.2.1.16). Catalysed by succinate-semialdehyde dehydrogenase / glutarate-semialdehyde dehydrogenase: CKQ84_01930, CKQ84_12990. Alternatively: Succinate semialdehyde + NADP+ + H2O <=> Succinate + NADPH + H+ (R00714, EC 1.2.1.16, 1.2.1.79). Catalysed by succinate-semialdehyde dehydrogenase / glutarate-semialdehyde dehydrogenase: CKQ84_01930, CKQ84_12990.

GABA biosynthesis, prokaryotes, putrescine => GABA (module M00136, partly present):
Step 1: Putrescine <=> gamma-L-Glutamylputrescine. Reaction R07414. No gene is listed for this step.
Step 2: gamma-L-Glutamylputrescine <=> gamma-Glutamyl-gamma-aminobutyraldehyde. gamma-L-Glutamylputrescine + H2O + Oxygen <=> gamma-Glutamyl-gamma-aminobutyraldehyde + Ammonia + Hydrogen peroxide (R07415, EC 1.4.3.-). Catalysed by gamma-glutamylputrescine oxidase: CKQ84_01935, CKQ84_01975, CKQ84_20925.
Step 3: gamma-Glutamyl-gamma-aminobutyraldehyde <=> 4-(L-gamma-Glutamylamino)butanoate. gamma-Glutamyl-gamma-aminobutyraldehyde + NAD+ + H2O <=> 4-(L-gamma-Glutamylamino)butanoate + NADH + H+ (R07417, EC 1.2.1.99). Catalysed by 4-(gamma-glutamylamino)butanal dehydrogenase: CKQ84_02005. Alternatively: gamma-Glutamyl-gamma-aminobutyraldehyde + NADP+ + H2O <=> 4-(L-gamma-Glutamylamino)butanoate + NADPH + H+ (R07418, EC 1.2.1.99). Catalysed by 4-(gamma-glutamylamino)butanal dehydrogenase: CKQ84_02005.
Step 4: 4-(L-gamma-Glutamylamino)butanoate <=> 4-Aminobutanoate. Reaction R07419. No gene is listed for this step.

Isoleucine biosynthesis, pyruvate => 2-oxobutanoate (module M00535, partly present):
Step 1: Pyruvate <=> (R)-2-Methylmalate. Reaction R07399. No gene is listed for this step.
Step 2: (R)-2-Methylmalate <=> 2-Methylmaleate. (R)-2-Methylmalate <=> 2-Methylmaleate + H2O (R03896, EC 4.2.1.35). Catalysed by 3-isopropylmalate/(R)-2-methylmalate dehydratase large subunit: leuC; 3-isopropylmalate/(R)-2-methylmalate dehydratase small subunit: leuD.
Step 3: 2-Methylmaleate <=> D-erythro-3-Methylmalate. 2-Methylmaleate + H2O <=> D-erythro-3-Methylmalate (R03898, EC 4.2.1.35). Catalysed by 3-isopropylmalate/(R)-2-methylmalate dehydratase large subunit: leuC; 3-isopropylmalate/(R)-2-methylmalate dehydratase small subunit: leuD.
Step 4: D-erythro-3-Methylmalate <=> 2-Oxobutanoate. 2-Oxobutanoate + CO2 + NADH + H+ <=> D-erythro-3-Methylmalate + NAD+ (R00994, EC 1.1.1.85). Catalysed by 3-isopropylmalate dehydrogenase: leuB.

Galactose degradation, Leloir pathway, galactose => alpha-D-glucose-1P (module M00632, partly present):
Step 1: D-Galactose <=> alpha-D-Galactose (R10619, EC 5.1.3.3). Catalysed by aldose 1-epimerase: CKQ84_11340.
Step 2: alpha-D-Galactose <=> alpha-D-Galactose 1-phosphate. ATP + alpha-D-Galactose <=> ADP + alpha-D-Galactose 1-phosphate (R01092, EC 2.7.1.6). Catalysed by galactokinase: galK (CKQ84_11345).
Step 3: alpha-D-Galactose 1-phosphate + UDP-glucose <=> UDP-alpha-D-galactose + D-Glucose 1-phosphate. Reaction R00955. No gene is listed for this step.
Step 4: UDP-alpha-D-galactose <=> UDP-glucose. UDP-glucose <=> UDP-alpha-D-galactose (R00291, EC 5.1.3.2). Catalysed by UDP-glucose 4-epimerase: galE (CKQ84_00350).

Dissimilatory nitrate reduction, nitrate => ammonia (module M00530, partly present):
Step 1: Nitrate <=> Nitrite. Nitrite + Acceptor + H2O <=> Nitrate + Reduced acceptor (R00798, EC 1.7.99.-). Catalysed by nitrate reductase (cytochrome): CKQ84_12275, CKQ84_18345; nitrate reductase (cytochrome), electron transfer subunit: CKQ84_12270, CKQ84_18350. Alternatively: 2 Ferrocytochrome + Nitrate <=> 2 Ferricytochrome + Nitrite + H2O (R03071, EC 1.9.6.1). Catalysed by nitrate reductase (cytochrome): CKQ84_12275, CKQ84_18345.
Step 2: Nitrite <=> Ammonia. Ammonia + 2 H2O + 6 Ferricytochrome c <=> Nitrite + 6 Ferrocytochrome c + 6 H+ (R05712, EC 1.7.2.2). Catalysed by nitrite reductase (cytochrome c-552): nrfA (CKQ84_04245), CKQ84_13345.

Cysteine biosynthesis, methionine => cysteine (module M00609, partly present):
Step 1: L-Methionine <=> S-Adenosyl-L-methionine. Reaction R00177 (CKQ84_03355, CKQ84_10595), as in step 1 of module M00034.
Step 2: S-Adenosyl-L-methionine <=> S-Adenosyl-L-homocysteine. Reaction R10404. No gene is listed for this step.
Step 3: S-Adenosyl-L-homocysteine <=> S-Ribosyl-L-homocysteine. S-Adenosyl-L-homocysteine + H2O <=> S-Ribosyl-L-homocysteine + Adenine (R00194, EC 3.2.2.9). Catalysed by adenosylhomocysteine nucleosidase: CKQ84_01690.
Step 4: S-Ribosyl-L-homocysteine <=> L-Homocysteine. S-Ribosyl-L-homocysteine <=> (S)-4,5-Dihydroxypentane-2,3-dione + L-Homocysteine (R01291, EC 4.4.1.21). Catalysed by S-ribosylhomocysteine lyase: CKQ84_02830.
Step 5: L-Homocysteine <=> L-Cystathionine. Reaction R10305. No gene is listed for this step.
Step 6: L-Cystathionine <=> L-Cysteine. Reaction R01001. No gene is listed for this step.

Thiamine salvage pathway, HMP/HET => TMP (module M00899, partly present):
Step 1: 5-(2-Hydroxyethyl)-4-methylthiazole <=> 4-Methyl-5-(2-phosphooxyethyl)thiazole. Reaction R04448. No gene is listed for this step.
Step 2: New starting compound: 4-Amino-5-hydroxymethyl-2-methylpyrimidine <=> 4-Amino-2-methyl-5-(phosphooxymethyl)pyrimidine. ATP + 4-Amino-5-hydroxymethyl-2-methylpyrimidine <=> ADP + 4-Amino-2-methyl-5-(phosphooxymethyl)pyrimidine (R03471, EC 2.7.1.49). Catalysed by hydroxymethylpyrimidine kinase / phosphomethylpyrimidine kinase / thiamine-phosphate diphosphorylase: thiE.
Step 3: 4-Amino-2-methyl-5-(phosphooxymethyl)pyrimidine <=> 4-Amino-5-hydroxymethyl-2-methylpyrimidine diphosphate. Reaction R04509 (thiE), as in step 7 of module M00127.
Step 4: 4-Amino-5-hydroxymethyl-2-methylpyrimidine diphosphate + 4-Methyl-5-(2-phosphooxyethyl)thiazole <=> Thiamin monophosphate. 4-Amino-5-hydroxymethyl-2-methylpyrimidine diphosphate + 4-Methyl-5-(2-phosphooxyethyl)thiazole <=> Diphosphate + Thiamin monophosphate (R03223, EC 2.5.1.3). Catalysed by hydroxymethylpyrimidine kinase / phosphomethylpyrimidine kinase / thiamine-phosphate diphosphorylase: thiE.

C10-C20 isoprenoid biosynthesis, bacteria (module M00364, partly present):
Step 1: Dimethylallyl diphosphate + Isopentenyl diphosphate <=> Geranyl diphosphate. Dimethylallyl diphosphate + Isopentenyl diphosphate <=> Diphosphate + Geranyl diphosphate (R01658, EC 2.5.1.1). Catalysed by farnesyl diphosphate synthase: CKQ84_00920.
Step 2: Geranyl diphosphate + Isopentenyl diphosphate <=> trans,trans-Farnesyl diphosphate. Geranyl diphosphate + Isopentenyl diphosphate <=> Diphosphate + trans,trans-Farnesyl diphosphate (R02003, EC 2.5.1.10). Catalysed by farnesyl diphosphate synthase: CKQ84_00920.
Step 3: trans,trans-Farnesyl diphosphate + Isopentenyl diphosphate <=> Geranylgeranyl diphosphate. Reaction R02061. No gene is listed for this step.

Glycogen degradation, glycogen => glucose-6P (module M00855, partly present):
Step 1: Starch <=> D-Glucose 1-phosphate. Starch + Orthophosphate <=> Amylose + D-Glucose 1-phosphate (R02111, EC 2.4.1.1). Catalysed by glycogen phosphorylase: CKQ84_01035; 4-alpha-glucanotransferase: malQ (CKQ84_01050).
Step 2: D-Glucose 1-phosphate <=> D-Glucose 6-phosphate (R08639, EC 5.4.2.2). Catalysed by phosphoglucomutase: CKQ84_19620.

Guanine ribonucleotide degradation, GMP => Urate (module M00959, partly present):
Step 1: GMP <=> Guanosine. GMP + H2O <=> Guanosine + Orthophosphate (R01227, EC 3.1.3.5, 3.1.3.-). Catalysed by 5'-nucleotidase: CKQ84_15055; 5'-nucleotidase: CKQ84_22700; 5'/3'-nucleotidase: CKQ84_14375; 5'-nucleotidase / UDP-sugar diphosphatase: ushA; GMP/IMP 5'-nucleotidase: CKQ84_09035.
Step 2: Guanosine <=> Guanine. Guanosine + Orthophosphate <=> Guanine + alpha-D-Ribose 1-phosphate (R02147, EC 2.4.2.1). Catalysed by purine-nucleoside phosphorylase: CKQ84_14660; purine-nucleoside phosphorylase: deoD; purine-nucleoside/S-methyl-5'-thioadenosine phosphorylase / adenosine deaminase: CKQ84_02345; purine/pyrimidine-nucleoside phosphorylase: CKQ84_09640.
Step 3: Guanine <=> Xanthine. Reaction R01676. No gene is listed for this step.
Step 4: Xanthine <=> Urate. Reaction R02103 or R02107. No gene is listed for this step.

GDP-DDmanHep biosynthesis, sedoheptulose-7P => GDP-DDmanHep (module M01028, partly present):
Step 1: Sedoheptulose 7-phosphate <=> D-glycero-alpha-D-manno-Heptose 7-phosphate (R09769, EC 5.3.1.28). Catalysed by D-sedoheptulose 7-phosphate isomerase: CKQ84_06110.
Step 2: D-glycero-alpha-D-manno-Heptose 7-phosphate <=> D-glycero-alpha-D-manno-Heptose 1,7-bisphosphate. Reaction R09770. No gene is listed for this step.
Step 3: D-glycero-alpha-D-manno-Heptose 1,7-bisphosphate <=> D-glycero-alpha-D-manno-Heptose 1-phosphate. D-glycero-alpha-D-manno-Heptose 1,7-bisphosphate + H2O <=> D-glycero-alpha-D-manno-Heptose 1-phosphate + Orthophosphate (R09771, EC 3.1.3.83). Catalysed by D-glycero-D-manno-heptose 1,7-bisphosphate phosphatase: CKQ84_17095.
Step 4: D-glycero-alpha-D-manno-Heptose 1-phosphate <=> GDP-D-glycero-alpha-D-manno-heptose. Reaction R09772. No gene is listed for this step.

Further reactions:
* 3-Hydroxypropionyl-CoA <=> Propenoyl-CoA. 3-Hydroxypropionyl-CoA <=> Propenoyl-CoA + H2O (R03045, EC 4.2.1.17). Catalysed by 3-hydroxyacyl-CoA dehydrogenase / enoyl-CoA hydratase / 3-hydroxybutyryl-CoA epimerase: fadJ; 3-hydroxyacyl-CoA dehydrogenase / enoyl-CoA hydratase / 3-hydroxybutyryl-CoA epimerase / enoyl-CoA isomerase: fadB.
* Propenoyl-CoA <=> Propanoyl-CoA. Propanoyl-CoA + NADP+ <=> Propenoyl-CoA + NADPH + H+ (R00919, EC 1.3.1.-). Catalysed by acrylyl-CoA reductase (NADPH): CKQ84_09570.
* Acetaldehyde <=> Acetyl-CoA. Acetaldehyde + CoA + NAD+ <=> Acetyl-CoA + NADH + H+ (R00228, EC 1.2.1.10). Catalysed by acetaldehyde dehydrogenase / alcohol dehydrogenase: CKQ84_18410.
* 3-Oxo-OPC8-CoA <=> OPC6-CoA. OPC6-CoA + Acetyl-CoA <=> CoA + 3-Oxo-OPC8-CoA (R07891, EC 2.3.1.16). Catalysed by acetyl-CoA acyltransferase: CKQ84_07820, fadI.
* 3-Oxo-OPC6-CoA <=> OPC4-CoA. OPC4-CoA + Acetyl-CoA <=> CoA + 3-Oxo-OPC6-CoA (R07895, EC 2.3.1.16). Catalysed by acetyl-CoA acyltransferase: CKQ84_07820, fadI.
* 3-Oxo-OPC4-CoA <=> (+)-7-Isojasmonic acid CoA. (+)-7-Isojasmonic acid CoA + Acetyl-CoA <=> CoA + 3-Oxo-OPC4-CoA (R07899, EC 2.3.1.16). Catalysed by acetyl-CoA acyltransferase: CKQ84_07820, fadI.
* 2-Oxoglutarate <=> L-Glutamate. L-Glutamate + NADP+ + H2O <=> 2-Oxoglutarate + Ammonia + NADPH + H+ (R00248, EC 1.4.1.13). Catalysed by glutamate synthase (NADPH) large chain: CKQ84_01680; glutamate synthase (NADPH) small chain: CKQ84_01685.
* trans-Anhydromevalonate 5-phosphate <=> Isopentenyl phosphate. trans-Anhydromevalonate 5-phosphate <=> Isopentenyl phosphate + CO2 (R12895, EC 4.1.1.126). Catalysed by flavin prenyltransferase: CKQ84_03610.
* Phosphoenolpyruvate <=> Pyruvate. ATP + Pyruvate <=> ADP + Phosphoenolpyruvate (R00200, EC 2.7.1.40). Catalysed by pyruvate kinase: pyk (CKQ84_19530).
* 5-Aminopentanoate <=> 5-Oxopentanoate. 5-Aminopentanoate + 2-Oxoglutarate <=> 5-Oxopentanoate + L-Glutamate (R02274, EC 2.6.1.48). Catalysed by 4-aminobutyrate aminotransferase / (S)-3-amino-2-methylpropionate transaminase / 5-aminovalerate transaminase: CKQ84_01925.
* 5-Oxopentanoate <=> Glutarate. 5-Oxopentanoate + NAD+ + H2O <=> Glutarate + NADH + H+ (R02401, EC 1.2.1.20). Catalysed by succinate-semialdehyde dehydrogenase / glutarate-semialdehyde dehydrogenase: CKQ84_01930, CKQ84_12990.
* Uridine <=> alpha-D-Ribose 1-phosphate. Uridine + Orthophosphate <=> Uracil + alpha-D-Ribose 1-phosphate (R01876, EC 2.4.2.2, 2.4.2.3). Catalysed by uridine phosphorylase: CKQ84_10770; purine/pyrimidine-nucleoside phosphorylase: CKQ84_09640.
* D-Ribulose 1-phosphate <=> Glycerone phosphate. D-Ribulose 1-phosphate <=> Glycerone phosphate + Glycolaldehyde (R12696, EC 4.1.2.17). Catalysed by L-fuculose-phosphate aldolase: CKQ84_18685.
* 5-Carboxy-2-pentenoyl-CoA <=> (3S)-3-Hydroxyadipyl-CoA. 5-Carboxy-2-pentenoyl-CoA + H2O <=> (3S)-3-Hydroxyadipyl-CoA (R06942, EC 4.2.1.17). Catalysed by 3-hydroxyacyl-CoA dehydrogenase / enoyl-CoA hydratase / 3-hydroxybutyryl-CoA epimerase: fadJ; 3-hydroxyacyl-CoA dehydrogenase / enoyl-CoA hydratase / 3-hydroxybutyryl-CoA epimerase / enoyl-CoA isomerase: fadB.
* (3S)-3-Hydroxyadipyl-CoA <=> 3-Oxoadipyl-CoA. (3S)-3-Hydroxyadipyl-CoA + NAD+ <=> 3-Oxoadipyl-CoA + NADH + H+ (R06941, EC 1.1.1.35). Catalysed by 3-hydroxyacyl-CoA dehydrogenase / enoyl-CoA hydratase / 3-hydroxybutyryl-CoA epimerase: fadJ; 3-hydroxyacyl-CoA dehydrogenase / enoyl-CoA hydratase / 3-hydroxybutyryl-CoA epimerase / enoyl-CoA isomerase: fadB.
* 3-Oxoadipyl-CoA <=> Succinyl-CoA. Succinyl-CoA + Acetyl-CoA <=> CoA + 3-Oxoadipyl-CoA (R00829, EC 2.3.1.16). Catalysed by acetyl-CoA acyltransferase: CKQ84_07820, fadI.
* Coproporphyrin III <=> Fe-coproporphyrin III. Fe-coproporphyrin III + 2 H+ <=> Coproporphyrin III + Fe2+ (R11329, EC 4.99.1.9). Catalysed by protoporphyrin/coproporphyrin ferrochelatase: CKQ84_14925, CKQ84_17675.
* 3-Hydroxy-L-kynurenine <=> 3-Hydroxyanthranilate. 3-Hydroxy-L-kynurenine + H2O <=> 3-Hydroxyanthranilate + L-Alanine (R02668, EC 3.7.1.3). Catalysed by kynureninase: CKQ84_09875.
* D-Mannose 6-phosphate <=> D-Mannose 1-phosphate (R01818, EC 5.4.2.8). Catalysed by phosphomannomutase: CKQ84_23660.
* Oxaloacetate <=> L-Aspartate. L-Aspartate + 2-Oxoglutarate <=> Oxaloacetate + L-Glutamate (R00355, EC 2.6.1.1). Catalysed by aspartate aminotransferase: CKQ84_20320.
* Pyruvate <=> L-Alanine. L-Alanine + 2-Oxoglutarate <=> Pyruvate + L-Glutamate (R00258, EC 2.6.1.2). Catalysed by alanine-synthesizing transaminase: CKQ84_19570.
* Anthraniloyl-CoA <=> 2-Methylquinolin-4-ol. Anthraniloyl-CoA + 2 Malonyl-CoA <=> 2-Methylquinolin-4-ol + 3 CO2 + 3 CoA (R12049, EC 2.3.1.-). Catalysed by acyl carrier protein: CKQ84_10080, CKQ84_10085, CKQ84_22755.
* Indoleglycerol phosphate <=> Indole. Indoleglycerol phosphate <=> Indole + D-Glyceraldehyde 3-phosphate (R02340, EC 4.2.1.20). Catalysed by tryptophan synthase alpha chain: CKQ84_16745; tryptophan synthase beta chain: trpB.
* Acetate <=> Acetyl-CoA. ATP + Acetate + CoA <=> AMP + Diphosphate + Acetyl-CoA (R00235, EC 6.2.1.1). Catalysed by acetyl-CoA synthetase: acs (CKQ84_22565).
* 5,10-Methylenetetrahydrofolate <=> 5-Methyltetrahydrofolate. 5-Methyltetrahydrofolate + NAD+ <=> 5,10-Methylenetetrahydrofolate + NADH + H+ (R07168, EC 1.5.1.54). Catalysed by methylenetetrahydrofolate reductase (NADH): metF (CKQ84_11120).
* Thiamin monophosphate <=> Thiamine. Thiamin monophosphate + H2O <=> Thiamine + Orthophosphate (R02135, EC 3.1.3.1, 3.1.3.100). Catalysed by alkaline phosphatase: CKQ84_12190; ribosome biogenesis GTPase / thiamine phosphate phosphatase: CKQ84_04590.
* UDP-N-acetyl-alpha-D-glucosamine <=> UDP-2-acetamido-2,6-dideoxy-beta-L-arabino-hexos-4-ulose. UDP-N-acetyl-alpha-D-glucosamine <=> UDP-2-acetamido-2,6-dideoxy-beta-L-arabino-hexos-4-ulose + H2O (R09697, EC 4.2.1.115). Catalysed by UDP-N-acetylglucosamine 4,6-dehydratase: pseB (CKQ84_15195).
* Starch <=> Maltodextrin. Starch + n H2O <=> (n+1) Maltodextrin (R11261, EC 3.2.1.68). Catalysed by isoamylase: glgX (CKQ84_01040).
* L-Threonine <=> 2-Oxobutanoate. L-Threonine <=> 2-Oxobutanoate + Ammonia (R00996, EC 4.3.1.19). Catalysed by threonine dehydratase: ilvA (CKQ84_05750).
* (Gal)1 (GlcNAc)2 (S)1 <=> (Gal)1 (GlcNAc)1 (S)1. G13074 + H2O <=> G01391 + N-Acetyl-D-glucosamine (R07809, EC 3.2.1.52). Catalysed by hexosaminidase: CKQ84_02060.
* (Gal)1 (GlcNAc)2 (S)2 <=> (Gal)1 (GlcNAc)1 (S)1. G13073 + H2O <=> G01391 + N-Acetyl-D-glucosamine 6-sulfate (R07810, EC 3.2.1.52). Catalysed by hexosaminidase: CKQ84_02060.
* L-Tryptophan <=> 7-Chloro-L-tryptophan. L-Tryptophan + FADH2 + Cl- + Oxygen + H+ <=> 7-Chloro-L-tryptophan + FAD + 2 H2O (R09570, EC 1.14.19.9). Catalysed by tryptophan 7-halogenase: CKQ84_00720, CKQ84_02085.
* Ammonia <=> L-Glutamine. ATP + L-Glutamate + Ammonia <=> ADP + Orthophosphate + L-Glutamine (R00253, EC 6.3.1.2). Catalysed by glutamine synthetase: CKQ84_01960, glnA (CKQ84_09905), CKQ84_19580.
* (2R)-3-Sulfolactate <=> 3-Sulfopyruvate. (2R)-3-Sulfolactate + NAD+ <=> 3-Sulfopyruvate + NADH + H+ (R07136, EC 1.1.1.37). Catalysed by malate dehydrogenase: CKQ84_04120.
* 3-Oxopropanoate <=> Acetyl-CoA. 3-Oxopropanoate + CoA + NAD+ <=> Acetyl-CoA + CO2 + NADH + H+ (R00705, EC 1.2.1.18, 1.2.1.27). Catalysed by malonate-semialdehyde dehydrogenase (acetylating) / methylmalonate-semialdehyde dehydrogenase: mmsA (CKQ84_00280), mmsA (CKQ84_02015).
* 3-Oxopropanoate <=> Acetyl-CoA. 3-Oxopropanoate + CoA + NADP+ <=> Acetyl-CoA + CO2 + NADPH + H+ (R00706, EC 1.2.1.18). Catalysed by malonate-semialdehyde dehydrogenase (acetylating) / methylmalonate-semialdehyde dehydrogenase: mmsA.
* O-Phospho-L-homoserine <=> L-Threonine. O-Phospho-L-homoserine + H2O <=> L-Threonine + Orthophosphate (R01466, EC 4.2.3.1). Catalysed by threonine synthase: CKQ84_01425.
* Reduced FMN <=> FMN. Reduced FMN + NAD+ <=> FMN + NADH + H+ (R05705, EC 1.5.1.41). Catalysed by NAD(P)H-flavin reductase: CKQ84_04980.
* 1-Dephospho-KDO2-lipid A <=> 1-PEtN-KDO2-lipid A. Phosphatidylethanolamine + 1-Dephospho-KDO2-lipid A <=> Diacylglycerol + 1-PEtN-KDO2-lipid A (R12202, EC 2.7.8.43). Catalysed by lipid A ethanolaminephosphotransferase: CKQ84_20180.
* L-Serine <=> Pyruvate. L-Serine <=> Pyruvate + Ammonia (R00220, EC 4.3.1.17, 4.3.1.19). Catalysed by L-serine dehydratase: CKQ84_20900; threonine dehydratase: ilvA.
* 8-Amino-7-(carboxyamino)nonanoate <=> Dethiobiotin. 8-Amino-7-(carboxyamino)nonanoate + ATP <=> Dethiobiotin + ADP + Orthophosphate (R12934, EC 6.3.3.3). Catalysed by dethiobiotin synthetase: bioD.
* Decaprenol phosphate + UDP-N-acetyl-D-glucosamine <=> GlcNAc-pyrophosphoryldecaprenol. UDP-N-acetyl-D-glucosamine + Decaprenol phosphate <=> UMP + GlcNAc-pyrophosphoryldecaprenol (R12075, EC 2.7.8.35). Catalysed by UDP-GlcNAc:undecaprenyl-phosphate/decaprenyl-phosphate GlcNAc-1-phosphate transferase: CKQ84_15655, CKQ84_15660.
* 1D-myo-Inositol 3-phosphate <=> myo-Inositol. 1D-myo-Inositol 3-phosphate + H2O <=> myo-Inositol + Orthophosphate (R01187, EC 3.1.3.25). Catalysed by myo-inositol-1(or 4)-monophosphatase: CKQ84_20840.
* L-Arginine <=> Agmatine. L-Arginine <=> Agmatine + CO2 (R00566, EC 4.1.1.19). Catalysed by arginine decarboxylase: CKQ84_22495.
* (S)-Malate <=> Pyruvate + CO2. (S)-Malate + NADP+ <=> Pyruvate + CO2 + NADPH + H+ (R00216, EC 1.1.1.40). Catalysed by malate dehydrogenase (oxaloacetate-decarboxylating)(NADP+): CKQ84_10825.
* sn-Glycerol 3-phosphate <=> 1-Acyl-sn-glycerol 3-phosphate. sn-Glycerol 3-phosphate + Acyl-CoA <=> 1-Acyl-sn-glycerol 3-phosphate + CoA (R00851, EC 2.3.1.15). Catalysed by glycerol-3-phosphate O-acyltransferase: CKQ84_06765.
* 1-Acyl-sn-glycerol 3-phosphate <=> Phosphatidate. Phosphatidate + CoA <=> 1-Acyl-sn-glycerol 3-phosphate + Acyl-CoA (R02241, EC 2.3.1.51). Catalysed by 1-acyl-sn-glycerol-3-phosphate acyltransferase: CKQ84_04695.
* (S)-1-Pyrroline-5-carboxylate <=> L-Proline. L-Proline + NAD+ <=> (S)-1-Pyrroline-5-carboxylate + NADH + H+ (R01248, EC 1.5.1.2). Catalysed by pyrroline-5-carboxylate reductase: CKQ84_14900.
* 3-(Methylthio)propanoyl-CoA <=> 3-(Methylthio)acryloyl-CoA. 3-(Methylthio)propanoyl-CoA + Acceptor <=> 3-(Methylthio)acryloyl-CoA + Reduced acceptor (R11130, EC 1.3.99.41). Catalysed by 3-(methylsulfanyl)propanoyl-CoA dehydrogenase: CKQ84_20270, CKQ84_22725.
* Prephenate <=> 3-(4-Hydroxyphenyl)pyruvate. Prephenate + NAD+ <=> 3-(4-Hydroxyphenyl)pyruvate + CO2 + NADH + H+ (R01728, EC 1.3.1.12). Catalysed by chorismate mutase / prephenate dehydrogenase: tyrA.
* Prephenate <=> L-Arogenate. Oxaloacetate + L-Arogenate <=> L-Aspartate + Prephenate (R01731, EC 2.6.1.57). Catalysed by aromatic-amino-acid transaminase: CKQ84_19685.
* L-Arogenate <=> L-Phenylalanine. L-Arogenate <=> L-Phenylalanine + H2O + CO2 (R00691, EC 4.2.1.51). Catalysed by chorismate mutase / prephenate dehydratase: CKQ84_01470.
* L-Ornithine <=> Putrescine. L-Ornithine <=> Putrescine + CO2 (R00670, EC 4.1.1.17). Catalysed by ornithine decarboxylase: speF (CKQ84_06015), CKQ84_10760.
